Cardiolipin Biosynthesis CL(22:5(4Z,7Z,10Z,13Z,16Z)/16:0/22:5(4Z,7Z,10Z,13Z,16Z)/22:5(7Z,10Z,13Z,16Z,19Z)) (SMP0072249, PW073265)

Organism: Mus musculus
Category: Metabolic

Description:
Cardiolipin (CL) is an important component of the inner mitochondrial membrane where it constitutes about 20% of the total lipid composition. It is essential for the optimal function of numerous enzymes that are involved in mitochondrial energy metabolism (Wikipedia). Cardiolipin biosynthesis occurs mainly in the mitochondria, but there also exists an alternative synthesis route for CDP-diacylglycerol that takes place in the endoplasmic reticulum. This second route may supplement this pathway. All membrane-localized enzymes are coloured dark green in the image. First, dihydroxyacetone phosphate (or glycerone phosphate) from glycolysis is used by the cytosolic enzyme glycerol-3-phosphate dehydrogenase [NAD(+)] to synthesize sn-glycerol 3-phosphate. Second, the mitochondrial outer membrane enzyme glycerol-3-phosphate acyltransferase esterifies an acyl-group to the sn-1 position of sn-glycerol 3-phosphate to form 1-acyl-sn-glycerol 3-phosphate (lysophosphatidic acid or LPA). Third, the enzyme 1-acyl-sn-glycerol-3-phosphate acyltransferase converts LPA into phosphatidic acid (PA or 1,2-diacyl-sn-glycerol 3-phosphate) by esterifying an acyl-group to the sn-2 position of the glycerol backbone. PA is then transferred to the inner mitochondrial membrane to continue cardiolipin synthesis. Fourth, magnesium-dependent phosphatidate cytidylyltransferase catalyzes the conversion of PA into CDP-diacylglycerol. Fifth, CDP-diacylglycerol--glycerol-3-phosphate 3-phosphatidyltransferase synthesizes phosphatidylglycerophosphate (PGP). Sixth, phosphatidylglycerophosphatase and protein-tyrosine phosphatase dephosphorylates PGP to form phosphatidylglycerol (PG). Last, cardiolipin synthase catalyzes the synthesis of cardiolipin by transferring a phosphatidyl group from a second CDP-diacylglycerol to PG. It requires a divalent metal cation cofactor.

Proteins:
Glycerol-3-phosphate acyltransferase 1, mitochondrial (Gpam, Q61586); Phosphatidylglycerophosphatase and protein-tyrosine phosphatase 1 (Ptpmt1, Q66GT5); CDP-diacylglycerol--glycerol-3-phosphate 3-phosphatidyltransferase, mitochondrial (Pgs1, Q8BHF7); Phosphatidate cytidylyltransferase 2 (Cds2, Q99L43); 1-acyl-sn-glycerol-3-phosphate acyltransferase epsilon (Agpat5, Q9D1E8); Cardiolipin synthase (CMP-forming) (Crls1, Q80ZM8); Glycerol-3-phosphate dehydrogenase [NAD(+)], cytoplasmic (Gpd1, P13707)

Metabolites:
CDP-DG(22:5(4Z,7Z,10Z,13Z,16Z)/16:0); CDP-DG(22:5(4Z,7Z,10Z,13Z,16Z)/22:5(7Z,10Z,13Z,16Z,19Z)); CL(22:5(4Z,7Z,10Z,13Z,16Z)/16:0/22:5(4Z,7Z,10Z,13Z,16Z)/22:5(7Z,10Z,13Z,16Z,19Z)); Coenzyme A; Cytidine monophosphate; Cytidine triphosphate; Dihydroxyacetone phosphate; Glycerol 3-phosphate; Hydrogen Ion; LPA(22:5(4Z,7Z,10Z,13Z,16Z)/0:0); NAD; NADH; Osbondoyl-CoA; PA(22:5(4Z,7Z,10Z,13Z,16Z)/16:0); PG(22:5(4Z,7Z,10Z,13Z,16Z)/16:0); PGP(22:5(4Z,7Z,10Z,13Z,16Z)/16:0); Palmityl-CoA; Phosphate; Pyrophosphate; Water

Steps:
1. NADH + Dihydroxyacetone phosphate + Hydrogen Ion => NAD + Glycerol 3-phosphate; enzyme: Glycerol-3-phosphate dehydrogenase [NAD(+)], cytoplasmic (Gpd1)
2. Osbondoyl-CoA + Glycerol 3-phosphate => Coenzyme A + LPA(22:5(4Z,7Z,10Z,13Z,16Z)/0:0); enzyme: Glycerol-3-phosphate acyltransferase 1, mitochondrial (Gpam)
3. Palmityl-CoA + LPA(22:5(4Z,7Z,10Z,13Z,16Z)/0:0) => Coenzyme A + PA(22:5(4Z,7Z,10Z,13Z,16Z)/16:0); enzyme: 1-acyl-sn-glycerol-3-phosphate acyltransferase epsilon (Agpat5)
4. Transport: PA(22:5(4Z,7Z,10Z,13Z,16Z)/16:0) [Mitochondrial Outer Membrane] => PA(22:5(4Z,7Z,10Z,13Z,16Z)/16:0) [Mitochondrial Inner Membrane]
5. Cytidine triphosphate + PA(22:5(4Z,7Z,10Z,13Z,16Z)/16:0) => Pyrophosphate + CDP-DG(22:5(4Z,7Z,10Z,13Z,16Z)/16:0); enzyme: Phosphatidate cytidylyltransferase 2 (Cds2); EC 2.7.7.41
6. Glycerol 3-phosphate + CDP-DG(22:5(4Z,7Z,10Z,13Z,16Z)/16:0) => Cytidine monophosphate + PGP(22:5(4Z,7Z,10Z,13Z,16Z)/16:0); enzyme: CDP-diacylglycerol--glycerol-3-phosphate 3-phosphatidyltransferase, mitochondrial (Pgs1); EC 2.7.8.5
7. Water + PGP(22:5(4Z,7Z,10Z,13Z,16Z)/16:0) => PG(22:5(4Z,7Z,10Z,13Z,16Z)/16:0) + Phosphate; enzyme: Phosphatidylglycerophosphatase and protein-tyrosine phosphatase 1 (Ptpmt1)
8. PG(22:5(4Z,7Z,10Z,13Z,16Z)/16:0) + CDP-DG(22:5(4Z,7Z,10Z,13Z,16Z)/22:5(7Z,10Z,13Z,16Z,19Z)) => Cytidine monophosphate + CL(22:5(4Z,7Z,10Z,13Z,16Z)/16:0/22:5(4Z,7Z,10Z,13Z,16Z)/22:5(7Z,10Z,13Z,16Z,19Z)); enzyme: Cardiolipin synthase (CMP-forming) (Crls1)

Linked pathways:
Glycolysis via Dihydroxyacetone phosphate